Terpenoid backbone biosynthesis in Lactiplantibacillus plantarum
Subsystem of Lactobacillus plantarum strain L31-1 (Tjmoutinho/Lactobacillus), a genome-scale metabolic model of Lactiplantibacillus plantarum. It holds 9 reactions and 12 genes.
The model file names no subsystems; reactions are grouped by the subsystem or pathway that their identifiers have in BiGG, VMH, KEGG or MetaCyc, so a group may be only a fragment of its pathway.

1. ATP:(R)-mevalonate 5-phosphotransferase (rxn01607_c), EC 2.7.1.36
   ATP + Mevalonic acid ⇌ ADP + H+ + 5-phosphomevalonate  (cytosol)
   Genes: 1590_._150_._peg_._1085 or (1590_._150_._peg_._1922 or 1590_._150_._peg_._2164)

2. ATP:(R)-5-phosphomevalonate phosphotransferase (rxn02322_c), EC 2.7.4.2
   ATP + H+ + 5-phosphomevalonate ⇌ ADP + 5-diphosphomevalonate  (cytosol)
   Genes: 1590_._150_._peg_._1083

3. ATP:(R)-5-diphosphomevalonate carboxy-lyase (adding ATP; isopentenyl-diphosphate-forming) (rxn00829_c), EC 4.1.1.33
   ATP + 5-diphosphomevalonate → ADP + Phosphate + CO2 + Isopentenyldiphosphate  (cytosol)
   Genes: 1590_._150_._peg_._1084

4. trans,trans-Farnesyl-diphosphate:isopentenyl-diphosphate farnesyltranstransferase (rxn01486_c), EC 2.5.1.29
   Isopentenyldiphosphate + Farnesyldiphosphate → PPi + H+ + Geranylgeranyl diphosphate  (cytosol)
   Genes: (1590_._150_._peg_._871 or 1590_._150_._peg_._984) or 1590_._150_._peg_._870

5. Isopentenyl-diphosphate delta3-delta2-isomerase (rxn00830_c), EC 5.3.3.2
   Isopentenyldiphosphate ⇌ DMAPP  (cytosol)
   Genes: 1590_._150_._peg_._1082

6. Dimethylallyl-diphosphate:isopentenyl-diphosphate (rxn01213_c), EC 2.5.1.1
   Isopentenyldiphosphate + DMAPP → PPi + H+ + Geranyldiphosphate  (cytosol)
   Genes: 1590_._150_._peg_._2475

7. Geranyl-diphosphate:isopentenyl-diphosphate geranyltrans-transferase (rxn01466_c), EC 2.5.1.10
   Isopentenyldiphosphate + Geranyldiphosphate → PPi + H+ + Farnesyldiphosphate  (cytosol)
   Genes: 1590_._150_._peg_._2475 or 1590_._150_._peg_._2475

8. Undecaprenyl diphosphate synthase (rxn09345_c), EC 2.5.1.31
   8 Isopentenyldiphosphate + Farnesyldiphosphate ⇌ 8 PPi + 8 H+ + Bactoprenyl diphosphate  (cytosol)
   Genes: 1590_._150_._peg_._3015

9. (R)-Mevalonate:NAD+ oxidoreductase (CoA-acetylating) (rxn01500_c), EC 1.1.1.88
   2 NAD + CoA + Mevalonic acid ⇌ 2 NADH + 2 H+ + HMG-CoA  (cytosol)
   Genes: 1590_._150_._peg_._1682

Genes: 1590_._150_._peg_._871, 1590_._150_._peg_._984, 1590_._150_._peg_._870, 1590_._150_._peg_._1082, 1590_._150_._peg_._1084, 1590_._150_._peg_._1085, 1590_._150_._peg_._1922, 1590_._150_._peg_._2164, 1590_._150_._peg_._1682, 1590_._150_._peg_._2475, 1590_._150_._peg_._1083, 1590_._150_._peg_._3015